Generated by homology with MetaCyc database (JunGeng/Microbiota-D3): superpathway of fermentation (Chlamydomonas reinhardtii)
Organism: Alistipes shahii WAL 8301
3 reactions and 3 genes.

reaction | equation | compartment | EC | gene rule | PMID
ACETATEKIN-RXN: acetate kinase | acetate + ATP <=> acetyl phosphate + ADP | system | 2.7.2.1 | NQ492_RS12495 [WP_015546757.1] | -
PYRUVFORMLY-RXN: pyruvate formate-lyase;pyruvate formate lyase | acetyl-CoA + formate <=> coenzyme A + pyruvate | system | 2.3.1.54 | pflB [WP_015546473.1] | -
DLACTDEHYDROGNAD-RXN: D-lactate dehydrogenase | NADH + H+ + pyruvate => (R)-lactate + NAD+ | system | 1.1.1.28 | NQ492_RS15785 [WP_015546200.1] | -